Roseibacterium-elongatum (paromita98/RECONSTRUCTION-OF-GENOME-SCALE-METABOLIC-MODEL): chitin degradation III (Serratia)
Organism: Roseicyclus elongatus
8 reactions.

reaction | equation | compartment | EC | gene rule | PMID
chitobiose N-acetylglucosaminohydrolase | H2O + Chitobiose -> 2 N-Acetyl-D-glucosamine | cytosol | 3.2.1.52, 3.2.1.29, 3.2.1.30 | - | -
beta-D-Galactosyl-1,4-beta-D-glucosylceramide N-acetylhexosaminohydrolase | H2O + GA2 -> N-Acetyl-D-chondrosamine + LacCer | cytosol | 3.2.1.52, 3.2.1.29, 3.2.1.30 | - | -
Trihexosylceramide N-acetylhexosaminohydrolase | H2O + Globoside -> N-Acetyl-D-chondrosamine + Trihexosylceramide | cytosol | 3.2.1.52, 3.2.1.29, 3.2.1.30 | - | -
N-Acetyl-D-galactosaminyl-(N-acetylneuraminyl)-D-galactosyl-D- glucosylceramide N-acetylhexosaminohydrolase | H2O + GM2 -> N-Acetyl-D-chondrosamine + GM3 | cytosol | 3.2.1.52, 3.2.1.29, 3.2.1.30 | - | -
chitobiose N-acetylglucosaminohydrolase | H2O + Chitobiose -> 2 N-Acetyl-beta-D-glucosamine | cytosol | 3.2.1.52, 3.2.1.29, 3.2.1.30 | - | -
beta-D-Galactosyl-1,4-beta-D-glucosylceramide N-acetylhexosaminohydrolase | H2O + GA2 -> LacCer + N-Acetyl-beta-D-galactosamine | cytosol | 3.2.1.52, 3.2.1.29, 3.2.1.30 | - | -
Trihexosylceramide N-acetylhexosaminohydrolase | H2O + Globoside -> Trihexosylceramide + N-Acetyl-beta-D-galactosamine | cytosol | 3.2.1.52, 3.2.1.29, 3.2.1.30 | - | -
N-Acetyl-D-galactosaminyl-(N-acetylneuraminyl)-D-galactosyl-D- glucosylceramide N-acetylhexosaminohydrolase | H2O + GM2 -> GM3 + N-Acetyl-beta-D-galactosamine | cytosol | 3.2.1.52, 3.2.1.29, 3.2.1.30 | - | -